Pathway: Nitrogen cycle - Geminocystis sp. NIES-3709
KEGG pathway gen01310
Organism: Geminocystis sp. NIES-3709 (Prokaryotes > Bacteria > Cyanobacteriota > Geminocystis)
Genes are placed on KEGG's reference pathway by orthology. The organism may not use every step.
Class: Pathway map

This map is essentially the same as map00910 Nitrogen metabolism, but an emphasis here is how chemical compounds are transformed as a biogeochemical cycle and how different microorganisms are involved in specific transformation processes represented by KEGG module M numbers. They include: nitrogen fixation of converting atmospheric nitrogen to ammonia by diazotrophs, such as Rhizobium and Klebsiella, nitrification or oxidation of ammonia to nitrite and nitrate by denitrifying bacteria, such as Nitrosospira, denitrification or reduction of nitrate ultimately to molecular nitrogen by denitrifying bacteria, such as Pseudomonas, dissimilatory nitrate reduction from nitrate to ammonia by many bacteria including Enterobacteria, and annamox or anaerobic ammonium oxidation for conversion of nitrite and ammonium ion directly to molecular nitrogen by certain Planctomycetota. In the nitrogen cycle, eukaryotes are involved only in the energy-consuming assimilatory nitrate reduction. More details of organism groups responsible for each transformation step can be viewed from Taxonomy mapping.

Assimilatory nitrate reduction, nitrate => ammonia (module M00531, complete in this genome):
(1) Nitrate => Nitrite. Nitrite + H2O + 2 Oxidized ferredoxin <=> Nitrate + 2 Reduced ferredoxin (R00791, EC 1.7.7.2). Catalysed by ferredoxin-nitrate reductase: GM3709_549.
(2) Nitrite => Ammonia. Ammonia + 2 H2O + 6 Oxidized ferredoxin <=> Nitrite + 6 Reduced ferredoxin + 6 H+ (R00790, EC 1.7.7.1). Catalysed by ferredoxin-nitrite reductase: GM3709_1801.

Modules complete in this genome:
  Assimilatory nitrate reduction, nitrate => ammonia (M00531)
